One subsystem of AAA027D23Balanced (celawson87/reverseEcology), a genome-scale metabolic model of an organism or community that the file does not name: 19 reactions and 9 genes.

- H2O [cytoplasm] + ATP [cytoplasm] + met-L-ala-L [extracellular] → H+ [cytoplasm] + met-L-ala-L [cytoplasm] + Phosphate [cytoplasm] + ADP [cytoplasm]. Dipeptide transport via ABC system (met-ala) (EC 3.A.1.5.-), encoded by kb|g.236157.CDS.397 or (kb|g.236157.CDS.580 or kb|g.236157.CDS.651 or kb|g.236157.CDS.496) or (kb|g.236157.CDS.499 or kb|g.236157.CDS.400 or kb|g.236157.CDS.144) or (kb|g.236157.CDS.649 or kb|g.236157.CDS.142).
- H2O [cytoplasm] + ATP [cytoplasm] + Ala-Leu [extracellular] → H+ [cytoplasm] + Phosphate [cytoplasm] + ADP [cytoplasm] + Ala-Leu [cytoplasm]. Dipeptide transport via ABC system (ala-leu) (EC 3.6.3.23, 3.A.1.5.-), encoded by kb|g.236157.CDS.397 or (kb|g.236157.CDS.580 or kb|g.236157.CDS.651 or kb|g.236157.CDS.496) or (kb|g.236157.CDS.499 or kb|g.236157.CDS.400 or kb|g.236157.CDS.144) or (kb|g.236157.CDS.649 or kb|g.236157.CDS.142).
- H2O [cytoplasm] + ATP [cytoplasm] + Gly-Cys [extracellular] → H+ [cytoplasm] + Phosphate [cytoplasm] + ADP [cytoplasm] + Gly-Cys [cytoplasm]. Gly-Cys ABC transporters (EC 3.A.1.5.-), encoded by kb|g.236157.CDS.397 or (kb|g.236157.CDS.580 or kb|g.236157.CDS.651 or kb|g.236157.CDS.496) or (kb|g.236157.CDS.499 or kb|g.236157.CDS.400 or kb|g.236157.CDS.144) or (kb|g.236157.CDS.649 or kb|g.236157.CDS.142).
- H2O [cytoplasm] + ATP [cytoplasm] + Gly-Tyr [extracellular] → H+ [cytoplasm] + Phosphate [cytoplasm] + ADP [cytoplasm] + Gly-Tyr [cytoplasm]. Gly-Try ABC transporters (EC 3.A.1.5.-), encoded by kb|g.236157.CDS.397 or (kb|g.236157.CDS.580 or kb|g.236157.CDS.651 or kb|g.236157.CDS.496) or (kb|g.236157.CDS.499 or kb|g.236157.CDS.400 or kb|g.236157.CDS.144) or (kb|g.236157.CDS.649 or kb|g.236157.CDS.142).
- H2O [cytoplasm] + ATP [cytoplasm] + Cys-Gly [extracellular] → H+ [cytoplasm] + Phosphate [cytoplasm] + ADP [cytoplasm] + Cys-Gly [cytoplasm]. Dipeptide transport via ABC system (cgly) (EC 3.6.3.23, 3.A.1.5.-), encoded by kb|g.236157.CDS.397 or (kb|g.236157.CDS.580 or kb|g.236157.CDS.651 or kb|g.236157.CDS.496) or (kb|g.236157.CDS.499 or kb|g.236157.CDS.400 or kb|g.236157.CDS.144) or (kb|g.236157.CDS.649 or kb|g.236157.CDS.142).
- H2O [cytoplasm] + ATP [cytoplasm] + ala-L-glu-L [extracellular] → H+ [cytoplasm] + Phosphate [cytoplasm] + ADP [cytoplasm] + ala-L-glu-L [cytoplasm]. Dipeptide transport via ABC system (ala-glu) (EC 3.A.1.5.-), encoded by kb|g.236157.CDS.397 or (kb|g.236157.CDS.580 or kb|g.236157.CDS.651 or kb|g.236157.CDS.496) or (kb|g.236157.CDS.499 or kb|g.236157.CDS.400 or kb|g.236157.CDS.144) or (kb|g.236157.CDS.649 or kb|g.236157.CDS.142).
- H2O [cytoplasm] + ATP [cytoplasm] + gly-asp-L [extracellular] → H+ [cytoplasm] + Phosphate [cytoplasm] + ADP [cytoplasm] + gly-asp-L [cytoplasm]. Dipeptide transport via ABC system (gly-asp) (EC 3.6.3.23), encoded by kb|g.236157.CDS.397 or (kb|g.236157.CDS.580 or kb|g.236157.CDS.651 or kb|g.236157.CDS.496) or (kb|g.236157.CDS.499 or kb|g.236157.CDS.400 or kb|g.236157.CDS.144) or (kb|g.236157.CDS.649 or kb|g.236157.CDS.142).
- H2O [cytoplasm] + ATP [cytoplasm] + Ala-His [extracellular] → H+ [cytoplasm] + Phosphate [cytoplasm] + ADP [cytoplasm] + Ala-His [cytoplasm]. Dipeptide transport via ABC system (ala-his) (EC 3.6.3.23, 3.A.1.5.-), encoded by kb|g.236157.CDS.397 or (kb|g.236157.CDS.580 or kb|g.236157.CDS.651 or kb|g.236157.CDS.496) or (kb|g.236157.CDS.499 or kb|g.236157.CDS.400 or kb|g.236157.CDS.144) or (kb|g.236157.CDS.649 or kb|g.236157.CDS.142).
- H2O [cytoplasm] + ATP [cytoplasm] + Gly-Leu [extracellular] → H+ [cytoplasm] + Phosphate [cytoplasm] + ADP [cytoplasm] + Gly-Leu [cytoplasm]. Gly-Leu ABC transporters (EC 3.A.1.5.-), encoded by kb|g.236157.CDS.397 or (kb|g.236157.CDS.580 or kb|g.236157.CDS.651 or kb|g.236157.CDS.496) or (kb|g.236157.CDS.499 or kb|g.236157.CDS.400 or kb|g.236157.CDS.144) or (kb|g.236157.CDS.649 or kb|g.236157.CDS.142).
- H2O [cytoplasm] + ATP [cytoplasm] + ala-L-asp-L [extracellular] → H+ [cytoplasm] + Phosphate [cytoplasm] + ADP [cytoplasm] + ala-L-asp-L [cytoplasm]. Dipeptide transport via ABC system (ala-asp) (EC 3.6.3.23, 3.A.1.5.-), encoded by kb|g.236157.CDS.397 or (kb|g.236157.CDS.580 or kb|g.236157.CDS.651 or kb|g.236157.CDS.496) or (kb|g.236157.CDS.499 or kb|g.236157.CDS.400 or kb|g.236157.CDS.144) or (kb|g.236157.CDS.649 or kb|g.236157.CDS.142).
- H2O [cytoplasm] + ATP [cytoplasm] + Ala-Gln [extracellular] → H+ [cytoplasm] + Phosphate [cytoplasm] + ADP [cytoplasm] + Ala-Gln [cytoplasm]. Dipeptide transport via ABC system (ala-gln) (EC 3.6.3.23, 3.A.1.5.-), encoded by kb|g.236157.CDS.397 or (kb|g.236157.CDS.580 or kb|g.236157.CDS.651 or kb|g.236157.CDS.496) or (kb|g.236157.CDS.499 or kb|g.236157.CDS.400 or kb|g.236157.CDS.144) or (kb|g.236157.CDS.649 or kb|g.236157.CDS.142).
- H2O [cytoplasm] + ATP [cytoplasm] + gly-glu-L [extracellular] → H+ [cytoplasm] + Phosphate [cytoplasm] + ADP [cytoplasm] + gly-glu-L [cytoplasm]. Dipeptide transport via ABC system (gly-glu), encoded by kb|g.236157.CDS.397 or (kb|g.236157.CDS.580 or kb|g.236157.CDS.651 or kb|g.236157.CDS.496) or (kb|g.236157.CDS.499 or kb|g.236157.CDS.400 or kb|g.236157.CDS.144) or (kb|g.236157.CDS.649 or kb|g.236157.CDS.142).
- H2O [cytoplasm] + ATP [cytoplasm] + Gly-Gln [extracellular] → H+ [cytoplasm] + Phosphate [cytoplasm] + ADP [cytoplasm] + Gly-Gln [cytoplasm]. Dipeptide transport via ABC system (gly-gln) (EC 3.6.3.23, 3.A.1.5.-), encoded by kb|g.236157.CDS.397 or (kb|g.236157.CDS.580 or kb|g.236157.CDS.651 or kb|g.236157.CDS.496) or (kb|g.236157.CDS.499 or kb|g.236157.CDS.400 or kb|g.236157.CDS.144) or (kb|g.236157.CDS.649 or kb|g.236157.CDS.142).
- H2O [cytoplasm] + ATP [cytoplasm] + gly-asn-L [extracellular] → H+ [cytoplasm] + Phosphate [cytoplasm] + ADP [cytoplasm] + gly-asn-L [cytoplasm]. Dipeptide transport via ABC system (gly-asn) (EC 3.A.1.5.-), encoded by kb|g.236157.CDS.397 or (kb|g.236157.CDS.580 or kb|g.236157.CDS.651 or kb|g.236157.CDS.496) or (kb|g.236157.CDS.499 or kb|g.236157.CDS.400 or kb|g.236157.CDS.144) or (kb|g.236157.CDS.649 or kb|g.236157.CDS.142).
- H2O [cytoplasm] + ATP [cytoplasm] + L-alanylglycine [extracellular] → H+ [cytoplasm] + Phosphate [cytoplasm] + ADP [cytoplasm] + L-alanylglycine [cytoplasm]. Dipeptide transport via ABC system (ala-gly) (EC 3.6.3.23, 3.A.1.5.-), encoded by kb|g.236157.CDS.397 or (kb|g.236157.CDS.580 or kb|g.236157.CDS.651 or kb|g.236157.CDS.496) or (kb|g.236157.CDS.499 or kb|g.236157.CDS.400 or kb|g.236157.CDS.144) or (kb|g.236157.CDS.649 or kb|g.236157.CDS.142).
- H2O [cytoplasm] + ATP [cytoplasm] + Gly-Met [extracellular] → H+ [cytoplasm] + Phosphate [cytoplasm] + ADP [cytoplasm] + Gly-Met [cytoplasm]. Dipeptide transport via ABC system (gly-met) (EC 3.6.3.23, 3.A.1.5.-), encoded by kb|g.236157.CDS.397 or (kb|g.236157.CDS.580 or kb|g.236157.CDS.651 or kb|g.236157.CDS.496) or (kb|g.236157.CDS.499 or kb|g.236157.CDS.400 or kb|g.236157.CDS.144) or (kb|g.236157.CDS.649 or kb|g.236157.CDS.142).
- H2O [cytoplasm] + ATP [cytoplasm] + Gly-Phe [extracellular] → H+ [cytoplasm] + Phosphate [cytoplasm] + ADP [cytoplasm] + Gly-Phe [cytoplasm]. Gly-Phe ABC transporters (EC 3.A.1.5.-), encoded by kb|g.236157.CDS.397 or (kb|g.236157.CDS.580 or kb|g.236157.CDS.651 or kb|g.236157.CDS.496) or (kb|g.236157.CDS.499 or kb|g.236157.CDS.400 or kb|g.236157.CDS.144) or (kb|g.236157.CDS.649 or kb|g.236157.CDS.142).
- H2O [cytoplasm] + ATP [cytoplasm] + ala-L-Thr-L [extracellular] → H+ [cytoplasm] + ala-L-Thr-L [cytoplasm] + Phosphate [cytoplasm] + ADP [cytoplasm]. Dipeptide transport via ABC system (ala-thr) (EC 3.A.1.5.-), encoded by kb|g.236157.CDS.397 or (kb|g.236157.CDS.580 or kb|g.236157.CDS.651 or kb|g.236157.CDS.496) or (kb|g.236157.CDS.499 or kb|g.236157.CDS.400 or kb|g.236157.CDS.144) or (kb|g.236157.CDS.649 or kb|g.236157.CDS.142).
- H2O [cytoplasm] + ATP [cytoplasm] + gly-pro-L [extracellular] → H+ [cytoplasm] + Phosphate [cytoplasm] + ADP [cytoplasm] + gly-pro-L [cytoplasm]. Dipeptide transport via ABC system (gly-pro-L) (EC 3.A.1.5.-), encoded by kb|g.236157.CDS.397 or (kb|g.236157.CDS.580 or kb|g.236157.CDS.651 or kb|g.236157.CDS.496) or (kb|g.236157.CDS.499 or kb|g.236157.CDS.400 or kb|g.236157.CDS.144) or (kb|g.236157.CDS.649 or kb|g.236157.CDS.142).

Subsystem: ABC transporter dipeptide (TC 3.A.1.5.2)